A KEGG organism pathway
Organism: Mycobacterium branderi (Prokaryotes > Bacteria > Actinomycetota > Mycobacterium) (part 6 of 9)
Projected from a reference pathway through KEGG orthologs, so not all of it need apply to this organism.

Further reactions:
- Acetoacetyl-CoA <=> (R)-3-Hydroxybutanoyl-CoA. (R)-3-Hydroxybutanoyl-CoA + NADP+ <=> Acetoacetyl-CoA + NADPH + H+ (R01977, EC 1.1.1.36). Catalysed by acetoacetyl-CoA reductase: MBRA_51140.
- (2S)-Ethylmalonyl-CoA <=> (2R)-Ethylmalonyl-CoA (R09979, EC 5.1.99.1). Catalysed by methylmalonyl-CoA/ethylmalonyl-CoA epimerase: mce.
- 2-Oxoglutarate <=> L-Glutamate. L-Glutamate + NADP+ + H2O <=> 2-Oxoglutarate + Ammonia + NADPH + H+ (R00248, EC 1.4.1.13). Catalysed by glutamate synthase (NADPH) large chain: gltB (MBRA_16470); glutamate synthase (NADPH) small chain: gltD (MBRA_16480).
- D-Erythrose 4-phosphate + Glycerone phosphate <=> Sedoheptulose 1,7-bisphosphate. Sedoheptulose 1,7-bisphosphate <=> Glycerone phosphate + D-Erythrose 4-phosphate (R01829, EC 4.1.2.13). Catalysed by fructose-bisphosphate aldolase, class I: fda; fructose-bisphosphate aldolase, class II: fba.
- 5'-Methylthioadenosine <=> S-Methyl-5-thio-D-ribose 1-phosphate. 5'-Methylthioadenosine + Orthophosphate <=> Adenine + S-Methyl-5-thio-D-ribose 1-phosphate (R01402, EC 2.4.2.28). Catalysed by 5'-methylthioadenosine phosphorylase: mtnP (MBRA_08220); purine-nucleoside/S-methyl-5'-thioadenosine phosphorylase / adenosine deaminase: MBRA_36670.
- Cobalt-sirohydrochlorin <=> Cobalt-factor III. Cobalt-sirohydrochlorin + S-Adenosyl-L-methionine <=> Cobalt-factor III + S-Adenosyl-L-homocysteine (R05808, EC 2.1.1.151). Catalysed by precorrin-2 C20-methyltransferase / precorrin-3B C17-methyltransferase: cobIJ.
- Cobalt-precorrin 4 <=> Cobalt-precorrin 5A. Cobalt-precorrin 4 + S-Adenosyl-L-methionine <=> Cobalt-precorrin 5A + S-Adenosyl-L-homocysteine (R05810, EC 2.1.1.271). Catalysed by precorrin-4/cobalt-precorrin-4 C11-methyltransferase: cobM.
- Cobalt-precorrin 6 <=> Cobalt-dihydro-precorrin 6. Cobalt-precorrin 6 + NADH + H+ <=> Cobalt-dihydro-precorrin 6 + NAD+ (R05812, EC 1.3.1.106). Catalysed by precorrin-6A/cobalt-precorrin-6A reductase: cobK.
- Cobalt-dihydro-precorrin 6 <=> Cobalt-precorrin 7. Cobalt-dihydro-precorrin 6 + S-Adenosyl-L-methionine <=> Cobalt-precorrin 7 + S-Adenosyl-L-homocysteine + CO2 (R07774, EC 2.1.1.196). Catalysed by precorrin-6B C5,15-methyltransferase / cobalt-precorrin-6B C5,C15-methyltransferase: cobL.
- Cobalt-precorrin 7 <=> Cobalt-precorrin 8. Cobalt-precorrin 7 + S-Adenosyl-L-methionine <=> Cobalt-precorrin 8 + S-Adenosyl-L-homocysteine (R07775, EC 2.1.1.289). Catalysed by precorrin-6B C5,15-methyltransferase / cobalt-precorrin-6B C5,C15-methyltransferase: cobL.
- Cobalt-precorrin 8 <=> Cobyrinate (R05814, EC 5.4.99.60). Catalysed by precorrin-8X/cobalt-precorrin-8 methylmutase: cobH.
- Cobyrinate <=> Cob(II)yrinate a,c diamide. Cobyrinate + 2 L-Glutamine + 2 ATP + 2 H2O <=> Cob(II)yrinate a,c diamide + 2 L-Glutamate + 2 ADP + 2 Orthophosphate (R05815, EC 6.3.5.11). Catalysed by cobyrinic acid a,c-diamide synthase: cobB_3.
- Dolichyl phosphate D-mannose + [Protein]-L-serine <=> (Man)1 (Ser/Thr)1. Dolichyl phosphate D-mannose + [Protein]-L-serine <=> Dolichyl phosphate + G13027 (R07620, EC 2.4.1.109). Catalysed by dolichyl-phosphate-mannose-protein mannosyltransferase: pmt (MBRA_25920).
- 5-Aminopentanoate <=> 5-Oxopentanoate. 5-Aminopentanoate + 2-Oxoglutarate <=> 5-Oxopentanoate + L-Glutamate (R02274, EC 2.6.1.48). Catalysed by 4-aminobutyrate aminotransferase / (S)-3-amino-2-methylpropionate transaminase / 5-aminovalerate transaminase: gabT.
- 5-Oxopentanoate <=> Glutarate. 5-Oxopentanoate + NAD+ + H2O <=> Glutarate + NADH + H+ (R02401, EC 1.2.1.20). Catalysed by succinate-semialdehyde dehydrogenase / glutarate-semialdehyde dehydrogenase: gabD2_2, gabD1.
- Glutaryl-CoA <=> Crotonoyl-CoA. Glutaryl-CoA + Electron-transferring flavoprotein <=> Crotonoyl-CoA + Reduced electron-transferring flavoprotein + CO2 (R02488, EC 1.3.8.6). Catalysed by glutaryl-CoA dehydrogenase: fadE7 (MBRA_10880).
- L-2-Aminoadipate 6-semialdehyde <=> L-2-Aminoadipate (R13037). Catalysed by L-aminoadipate-semialdehyde dehydrogenase: MBRA_04090.
- D-Glycerate <=> 2-Phospho-D-glycerate. D-Glycerate + ATP <=> 2-Phospho-D-glycerate + ADP (R08572, EC 2.7.1.165). Catalysed by glycerate 2-kinase: MBRA_36160.
- Glycolate + Oxygen <=> Glyoxylate + Hydrogen peroxide (R00475, EC 1.1.3.15). Catalysed by glycolate dehydrogenase FAD-linked subunit: MBRA_30410.
- 3-Ketoglutaryl-[acp] methyl ester <=> 3-Hydroxyglutaryl-[acp] methyl ester. 3-Ketoglutaryl-[acp] methyl ester + NADPH + H+ <=> 3-Hydroxyglutaryl-[acp] methyl ester + NADP+ (R10116, EC 1.1.1.100). Catalysed by 3-oxoacyl-[acyl-carrier protein] reductase: MBRA_02430, fabG4, MBRA_20110, MBRA_23420, MBRA_23570, fabG2, MBRA_31600, fabG_5, MBRA_57450, MBRA_57500.
- 3-Ketopimeloyl-[acp] methyl ester <=> 3-Hydroxypimeloyl-[acp] methyl ester. 3-Ketopimeloyl-[acp] methyl ester + NADPH + H+ <=> 3-Hydroxypimeloyl-[acp] methyl ester + NADP+ (R10120, EC 1.1.1.100). Catalysed by 3-oxoacyl-[acyl-carrier protein] reductase: MBRA_02430, fabG4, MBRA_20110, MBRA_23420, MBRA_23570, fabG2, MBRA_31600, fabG_5, MBRA_57450, MBRA_57500.
- Guanosine <=> alpha-D-Ribose 1-phosphate. Guanosine + Orthophosphate <=> Guanine + alpha-D-Ribose 1-phosphate (R02147, EC 2.4.2.1). Catalysed by purine-nucleoside phosphorylase: punA (MBRA_04260); purine-nucleoside/S-methyl-5'-thioadenosine phosphorylase / adenosine deaminase: MBRA_36670.
- D-Ribulose 1-phosphate <=> Glycerone phosphate. D-Ribulose 1-phosphate <=> Glycerone phosphate + Glycolaldehyde (R12696, EC 4.1.2.17). Catalysed by L-fuculose-phosphate aldolase: fucA (MBRA_06020), MBRA_43860.
- 2-Methoxy-6-all-trans-polyprenyl-1,4-benzoquinol <=> 5-Methoxy-2-methyl-3-(all-trans-polyprenyl)benzene-1,4-diol. S-Adenosyl-L-methionine + 2-Methoxy-6-all-trans-polyprenyl-1,4-benzoquinol <=> S-Adenosyl-L-homocysteine + 5-Methoxy-2-methyl-3-(all-trans-polyprenyl)benzene-1,4-diol (R09737, EC 2.1.1.201). Catalysed by demethylmenaquinone methyltransferase / 2-methoxy-6-polyprenyl-1,4-benzoquinol methylase: menG_2.
- UDP-glucose <=> UDP-glucuronate. UDP-glucose + H2O + 2 NAD+ <=> UDP-glucuronate + 2 NADH + 2 H+ (R00286, EC 1.1.1.22). Catalysed by UDPglucose 6-dehydrogenase: udgA (MBRA_11490).
- Xylitol <=> D-Xylulose. Xylitol + NAD+ <=> D-Xylulose + NADH + H+ (R01896, EC 1.1.1.14). Catalysed by L-iditol 2-dehydrogenase: MBRA_13820.
- D-Xylulose <=> D-Xylulose 5-phosphate. ATP + D-Xylulose <=> ADP + D-Xylulose 5-phosphate (R01639, EC 2.7.1.17). Catalysed by xylulokinase: xylB (MBRA_06000).
- Pyruvate <=> L-Alanine. L-Alanine + 2-Oxoglutarate <=> Pyruvate + L-Glutamate (R00258, EC 2.6.1.2). Catalysed by alanine-synthesizing transaminase: aspC (MBRA_11440).
- cis-2,3-Dihydro-2,3-dihydroxybiphenyl <=> Biphenyl-2,3-diol. cis-2,3-Dihydro-2,3-dihydroxybiphenyl + NAD+ <=> Biphenyl-2,3-diol + NADH + H+ (R05239, EC 1.3.1.56). Catalysed by cis-2,3-dihydrobiphenyl-2,3-diol dehydrogenase: hcaB (MBRA_22550).
- cis-2,3-Dihydro-2,3-dihydroxy-4'-chlorobiphenyl <=> 2,3-Dihydroxy-4'-chlorobiphenyl. cis-2,3-Dihydro-2,3-dihydroxy-4'-chlorobiphenyl + NAD+ <=> 2,3-Dihydroxy-4'-chlorobiphenyl + NADH + H+ (R05241, EC 1.3.1.56). Catalysed by cis-2,3-dihydrobiphenyl-2,3-diol dehydrogenase: hcaB.
- 5,10-Methylenetetrahydromethanopterin <=> 5-Methyl-5,6,7,8-tetrahydromethanopterin. 5,10-Methylenetetrahydromethanopterin + Reduced coenzyme F420 <=> 5-Methyl-5,6,7,8-tetrahydromethanopterin + Coenzyme F420 (R04464, EC 1.5.98.2). Catalysed by 5,10-methylenetetrahydromethanopterin reductase: MBRA_11340.
- (6Z,9Z,12Z,15Z,18Z,21Z)-Tetracosahexaenoyl-CoA => (2E,6Z,9Z,12Z,15Z,18Z,21Z)-Tetracosaheptaenoyl-CoA. (6Z,9Z,12Z,15Z,18Z,21Z)-Tetracosahexaenoyl-CoA + Oxygen <=> (2E,6Z,9Z,12Z,15Z,18Z,21Z)-Tetracosaheptaenoyl-CoA + Hydrogen peroxide (R07934, EC 1.3.3.6). Catalysed by acyl-CoA oxidase: MBRA_34810.
- (6Z,9Z,12Z,15Z,18Z)-Tetracosapentaenoyl-CoA => (2E,6Z,9Z,12Z,15Z,18Z)-Tetracosahexaenoyl-CoA. (6Z,9Z,12Z,15Z,18Z)-Tetracosapentaenoyl-CoA + Oxygen <=> (2E,6Z,9Z,12Z,15Z,18Z)-Tetracosahexaenoyl-CoA + Hydrogen peroxide (R07950, EC 1.3.3.6). Catalysed by acyl-CoA oxidase: MBRA_34810.
- Anthraniloyl-CoA <=> 2-Methylquinolin-4-ol. Anthraniloyl-CoA + 2 Malonyl-CoA <=> 2-Methylquinolin-4-ol + 3 CO2 + 3 CoA (R12049, EC 2.3.1.-). Catalysed by acyl carrier protein: MBRA_29250, acpM (MBRA_35630).
- Indoleglycerol phosphate <=> Indole. Indoleglycerol phosphate <=> Indole + D-Glyceraldehyde 3-phosphate (R02340, EC 4.2.1.20). Catalysed by tryptophan synthase alpha chain: trpA; tryptophan synthase beta chain: trpB.
- Nitric oxide <=> Nitrous oxide. 2 Nitric oxide + 2 Ferrocytochrome c + 2 H+ <=> Nitrous oxide + 2 Ferricytochrome c + H2O (R00294, EC 1.7.2.5). Catalysed by nitric oxide reductase subunit B: MBRA_29090.
- Acetate <=> Acetyl-CoA. ATP + Acetate + CoA <=> AMP + Diphosphate + Acetyl-CoA (R00235, EC 6.2.1.1). Catalysed by acetyl-CoA synthetase: MBRA_18770, acsA (MBRA_29290).
- 2-Oxo-3-hydroxy-4-phosphobutanoate <=> O-Phospho-4-hydroxy-L-threonine. O-Phospho-4-hydroxy-L-threonine + 2-Oxoglutarate <=> 2-Oxo-3-hydroxy-4-phosphobutanoate + L-Glutamate (R05085, EC 2.6.1.52). Catalysed by phosphoserine aminotransferase: serC.
- Pyridoxine phosphate <=> Pyridoxal phosphate. Pyridoxine phosphate + Oxygen <=> Hydrogen peroxide + Pyridoxal phosphate (R00278, EC 1.4.3.5). Catalysed by pyridoxamine 5'-phosphate oxidase: pdxH (MBRA_24590).
- Adenosine <=> Inosine. Adenosine + H2O <=> Inosine + Ammonia (R01560, EC 3.5.4.4). Catalysed by adenosine deaminase: add (MBRA_04340); purine-nucleoside/S-methyl-5'-thioadenosine phosphorylase / adenosine deaminase: MBRA_36670.
- Inosine <=> Hypoxanthine. Inosine + Orthophosphate <=> Hypoxanthine + alpha-D-Ribose 1-phosphate (R01863, EC 2.4.2.1). Catalysed by purine-nucleoside phosphorylase: punA; purine-nucleoside/S-methyl-5'-thioadenosine phosphorylase / adenosine deaminase: MBRA_36670.
- Thiamin monophosphate <=> Thiamine. Thiamin monophosphate + H2O <=> Thiamine + Orthophosphate (R02135, EC 3.1.3.100). Catalysed by ribosome biogenesis GTPase / thiamine phosphate phosphatase: MBRA_03160.
- 2-trans,6-trans-Farnesal <=> Farnesoic acid. 2-trans,6-trans-Farnesal + NAD+ + H2O <=> Farnesoic acid + NADH + H+ (R08146, EC 1.2.1.3). Catalysed by aldehyde dehydrogenase (NAD+): MBRA_12920, MBRA_14200, MBRA_14700, MBRA_15520, aldA, MBRA_31390, MBRA_32880, MBRA_50400, MBRA_51760, MBRA_55620, MBRA_56760.
- (S)-2-Benzoylsuccinyl-CoA <=> Benzoyl-CoA. (S)-2-Benzoylsuccinyl-CoA + CoA <=> Benzoyl-CoA + Succinyl-CoA (R05587, EC 2.3.1.310). Catalysed by benzoylsuccinyl-CoA thiolase BbsA subunit: MBRA_56580.
- L-Threonine <=> 2-Oxobutanoate. L-Threonine <=> 2-Oxobutanoate + Ammonia (R00996, EC 4.3.1.19). Catalysed by threonine dehydratase: ilvA (MBRA_41750).
- Ammonia <=> L-Glutamine. ATP + L-Glutamate + Ammonia <=> ADP + Orthophosphate + L-Glutamine (R00253, EC 6.3.1.2). Catalysed by glutamine synthetase: glnA2 (MBRA_35880), glnA1 (MBRA_36000), glnA3 (MBRA_38960).
- (2R)-3-Sulfolactate <=> 3-Sulfopyruvate. (2R)-3-Sulfolactate + NAD+ <=> 3-Sulfopyruvate + NADH + H+ (R07136, EC 1.1.1.37). Catalysed by malate dehydrogenase: mdh.
- Sedoheptulose 7-phosphate <=> D-glycero-beta-D-manno-Heptose 7-phosphate (R05645, EC 5.3.1.28). Catalysed by D-sedoheptulose 7-phosphate isomerase: gmhA (MBRA_46770).
- Homogentisate <=> 4-Maleylacetoacetate. Homogentisate + Oxygen <=> 4-Maleylacetoacetate (R02519, EC 1.13.11.5). Catalysed by homogentisate 1,2-dioxygenase: hmgA (MBRA_01510).
- Propanoyl-CoA <=> Propenoyl-CoA. Propanoyl-CoA + Oxygen <=> Propenoyl-CoA + Hydrogen peroxide (R12356, EC 1.3.3.6). Catalysed by acyl-CoA oxidase: MBRA_34810.
- 3-Oxopropanoate <=> Acetyl-CoA. 3-Oxopropanoate + CoA + NAD+ <=> Acetyl-CoA + CO2 + NADH + H+ (R00705, EC 1.2.1.18, 1.2.1.27). Catalysed by malonate-semialdehyde dehydrogenase (acetylating) / methylmalonate-semialdehyde dehydrogenase: mmsA (MBRA_05780).
- 3-Oxopropanoate <=> Acetyl-CoA. 3-Oxopropanoate + CoA + NADP+ <=> Acetyl-CoA + CO2 + NADPH + H+ (R00706, EC 1.2.1.18). Catalysed by malonate-semialdehyde dehydrogenase (acetylating) / methylmalonate-semialdehyde dehydrogenase: mmsA.
- O-Phospho-L-homoserine <=> L-Threonine. O-Phospho-L-homoserine + H2O <=> L-Threonine + Orthophosphate (R01466, EC 4.2.3.1). Catalysed by threonine synthase: thrC (MBRA_30800).
- 2-Hydroxycyclohexane-1-carbonyl-CoA <=> 2-Oxocyclohexane-1-carbonyl-CoA. 2-Hydroxycyclohexane-1-carbonyl-CoA + NAD+ <=> 2-Oxocyclohexane-1-carbonyl-CoA + NADH + H+ (R05582, EC 1.1.1.-). Catalysed by 2-hydroxycyclohexanecarboxyl-CoA dehydrogenase: MBRA_10870, MBRA_15690, fabG_2 (MBRA_20620), badH (MBRA_50910), MBRA_55670.
- L-Serine <=> Pyruvate. L-Serine <=> Pyruvate + Ammonia (R00220, EC 4.3.1.19). Catalysed by threonine dehydratase: ilvA.
- 3-Aminopropanal <=> beta-Alanine. 3-Aminopropanal + NAD+ + H2O <=> beta-Alanine + NADH + H+ (R00904, EC 1.2.1.3). Catalysed by aldehyde dehydrogenase (NAD+): MBRA_12920, MBRA_14200, MBRA_14700, MBRA_15520, aldA, MBRA_31390, MBRA_32880, MBRA_50400, MBRA_51760, MBRA_55620, MBRA_56760.
- 8-Amino-7-(carboxyamino)nonanoate <=> Dethiobiotin. 8-Amino-7-(carboxyamino)nonanoate + ATP <=> Dethiobiotin + ADP + Orthophosphate (R12934, EC 6.3.3.3). Catalysed by dethiobiotin synthetase: bioD.
- D-Glucose 1-phosphate <=> CDP-glucose. CTP + D-Glucose 1-phosphate <=> Diphosphate + CDP-glucose (R00956, EC 2.7.7.33). Catalysed by glucose-1-phosphate cytidylyltransferase: MBRA_26160.
- UDP-N-acetyl-alpha-D-glucosamine <=> UDP-N-acetyl-2-amino-2-deoxy-D-glucuronate. UDP-N-acetyl-alpha-D-glucosamine + 2 NAD+ + H2O <=> UDP-N-acetyl-2-amino-2-deoxy-D-glucuronate + 2 NADH + 2 H+ (R00421, EC 1.1.1.136). Catalysed by UDP-N-acetyl-D-glucosamine dehydrogenase: MBRA_54810.
- 1D-myo-Inositol 3-phosphate <=> myo-Inositol. 1D-myo-Inositol 3-phosphate + H2O <=> myo-Inositol + Orthophosphate (R01187, EC 3.1.3.25). Catalysed by myo-inositol-1(or 4)-monophosphatase: impA (MBRA_41410), suhB (MBRA_45190).
- 2-Oxo-2,3-dihydrofuran-5-acetate <=> 3-Oxoadipate. 2-Oxo-2,3-dihydrofuran-5-acetate + H2O <=> 3-Oxoadipate (R02991, EC 3.1.1.24). Catalysed by 3-oxoadipate enol-lactonase: MBRA_54240; 3-oxoadipate enol-lactonase / 4-carboxymuconolactone decarboxylase: MBRA_44360.
- sn-Glycerol 3-phosphate <=> 1-Acyl-sn-glycerol 3-phosphate. sn-Glycerol 3-phosphate + Acyl-CoA <=> 1-Acyl-sn-glycerol 3-phosphate + CoA (R00851, EC 2.3.1.15). Catalysed by glycerol-3-phosphate O-acyltransferase: plsB (MBRA_33260).
- 1-Acyl-sn-glycerol 3-phosphate <=> Phosphatidate. Phosphatidate + CoA <=> 1-Acyl-sn-glycerol 3-phosphate + Acyl-CoA (R02241, EC 2.3.1.51). Catalysed by 1-acyl-sn-glycerol-3-phosphate acyltransferase: MBRA_36410, MBRA_54640.
- 1,2-Diacyl-sn-glycerol <=> Triacylglycerol. Triacylglycerol + CoA <=> 1,2-Diacyl-sn-glycerol + Acyl-CoA (R02251, EC 2.3.1.20). Catalysed by wax synthase / diacylglycerol O-acyltransferase: tgs3 (MBRA_03220), MBRA_04810, MBRA_13040, MBRA_17910, MBRA_21230, MBRA_21280, MBRA_25110, MBRA_28990, MBRA_29700, MBRA_33220, MBRA_33240, MBRA_35850, MBRA_42870; diacylglycerol O-acyltransferase / trehalose O-mycolyltransferase / mycolyltransferase Ag85: fbpC, fbpA, fbpB_1, fbpB_2.
- 2,5-Dioxopentanoate <=> 2-Oxoglutarate. 2,5-Dioxopentanoate + NADP+ + H2O <=> 2-Oxoglutarate + NADPH + H+ (R00264, EC 1.2.1.3). Catalysed by aldehyde dehydrogenase (NAD+): MBRA_12920, MBRA_14200, MBRA_14700, MBRA_15520, aldA, MBRA_31390, MBRA_32880, MBRA_50400, MBRA_51760, MBRA_55620, MBRA_56760.
- (S)-1-Pyrroline-5-carboxylate <=> L-Proline. L-Proline + NAD+ <=> (S)-1-Pyrroline-5-carboxylate + NADH + H+ (R01248, EC 1.5.1.2). Catalysed by pyrroline-5-carboxylate reductase: proC.
- Sedoheptulose 7-phosphate <=> D-glycero-alpha-D-manno-Heptose 7-phosphate (R09769, EC 5.3.1.28). Catalysed by D-sedoheptulose 7-phosphate isomerase: gmhA.
- 4-Isopropylbenzaldehyde <=> p-Cumate. 4-Isopropylbenzaldehyde + NAD+ + H2O <=> p-Cumate + NADH + H+ (R05235, EC 1.2.1.29). Catalysed by p-cumic aldehyde dehydrogenase: MBRA_56050.
- L-Arogenate <=> L-Phenylalanine. L-Arogenate <=> L-Phenylalanine + H2O + CO2 (R00691, EC 4.2.1.51). Catalysed by prephenate dehydratase: pheA.
- Betaine aldehyde <=> Betaine. Betaine aldehyde + NAD+ + H2O <=> Betaine + NADH + 2 H+ (R02565, EC 1.2.1.8). Catalysed by betaine-aldehyde dehydrogenase: MBRA_56590.
- Betaine aldehyde <=> Betaine. Betaine aldehyde + NADP+ + H2O <=> Betaine + NADPH + 2 H+ (R02566, EC 1.2.1.8). Catalysed by betaine-aldehyde dehydrogenase: MBRA_56590.
- UDP-alpha-D-galactose <=> UDP-alpha-D-galactofuranose (R00505, EC 5.4.99.9). Catalysed by UDP-galactopyranose mutase: glf (MBRA_16910).
- Hexadecanoic acid <=> Palmitoyl-CoA. ATP + Hexadecanoic acid + CoA <=> AMP + Palmitoyl-CoA + Diphosphate (R01280, EC 6.2.1.3). Catalysed by long-chain-fatty-acid---CoA ligase: fadD_1 (MBRA_12660), MBRA_29820, fadD15 (MBRA_36360), MBRA_51260, MBRA_51310, MBRA_57930.
- Ubiquinone + NADH + H+ => Ubiquinol + NAD+. Ubiquinone + NADH + H+ + 4 H+ <=> Ubiquinol + NAD+ + 4 H+ (R11945, EC 7.1.1.2). Catalysed by NADH-quinone oxidoreductase subunit A: nuoA (MBRA_01660); NADH-quinone oxidoreductase subunit B: nuoB (MBRA_01670); NADH-quinone oxidoreductase subunit C: nuoC (MBRA_01680); NADH-quinone oxidoreductase subunit D: nuoD (MBRA_01690); NADH-quinone oxidoreductase subunit E: nuoE (MBRA_01700); NADH-quinone oxidoreductase subunit F: nuoF (MBRA_01710); NADH-quinone oxidoreductase subunit G: nuoG (MBRA_01720); NADH-quinone oxidoreductase subunit H: nuoH (MBRA_01730); NADH-quinone oxidoreductase subunit I: nuoI_1 (MBRA_01740), nuoI_2 (MBRA_52860); NADH-quinone oxidoreductase subunit J: nuoJ (MBRA_01750); NADH-quinone oxidoreductase subunit K: nuoK (MBRA_01760); NADH-quinone oxidoreductase subunit L: nuoL (MBRA_01770); NADH-quinone oxidoreductase subunit M: nuoM (MBRA_01780); NADH-quinone oxidoreductase subunit N: nuoN (MBRA_01790).
- D-Ribose 5-phosphate <=> 5-Phospho-alpha-D-ribose 1-diphosphate. ATP + D-Ribose 5-phosphate <=> AMP + 5-Phospho-alpha-D-ribose 1-diphosphate (R01049, EC 2.7.6.1). Catalysed by ribose-phosphate pyrophosphokinase: prs (MBRA_26430).
- D-Ribose 5-phosphate + D-Glyceraldehyde 3-phosphate + L-Glutamine <=> Pyridoxal phosphate. D-Ribose 5-phosphate + D-Glyceraldehyde 3-phosphate + L-Glutamine <=> Pyridoxal phosphate + L-Glutamate + 3 H2O + Orthophosphate (R10089, EC 4.3.3.6). Catalysed by pyridoxal 5'-phosphate synthase pdxS subunit: pdxS (MBRA_44160); pyridoxal 5'-phosphate synthase pdxT subunit: pdxT (MBRA_44140).
- 2-Oxoadipate <=> Glutaryl-CoA. 2-Oxoadipate + CoA + NAD+ <=> Glutaryl-CoA + CO2 + NADH + H+ (R01933, EC 1.2.1.-). Catalysed by dihydrolipoyl dehydrogenase: lpdC.
- Malonyl-[acyl-carrier protein] + Hexadecanoyl-[acp] <=> 3-Oxostearoyl-[acp]. Hexadecanoyl-[acp] + Malonyl-[acyl-carrier protein] <=> 3-Oxostearoyl-[acp] + Acyl-carrier protein + CO2 (R07762, EC 2.3.1.-). Catalysed by fatty acid synthase, bacteria type: fas.
- 3-Oxostearoyl-[acp] <=> (3R)-3-Hydroxyoctadecanoyl-[acyl-carrier protein]. 3-Oxostearoyl-[acp] + NADPH + H+ <=> (3R)-3-Hydroxyoctadecanoyl-[acyl-carrier protein] + NADP+ (R07763, EC 1.1.1.100, 2.3.1.-). Catalysed by 3-oxoacyl-[acyl-carrier protein] reductase: MBRA_02430, fabG4, MBRA_20110, MBRA_23420, MBRA_23570, fabG2, MBRA_31600, fabG_5, MBRA_57450, MBRA_57500; fatty acid synthase, bacteria type: fas.
- (3R)-3-Hydroxyoctadecanoyl-[acyl-carrier protein] <=> (2E)-Octadecenoyl-[acp]. (3R)-3-Hydroxyoctadecanoyl-[acyl-carrier protein] <=> (2E)-Octadecenoyl-[acp] + H2O (R07764, EC 2.3.1.-). Catalysed by fatty acid synthase, bacteria type: fas.
- (2E)-Octadecenoyl-[acp] <=> Octadecanoyl-[acyl-carrier protein]. (2E)-Octadecenoyl-[acp] + NADH + H+ <=> Octadecanoyl-[acyl-carrier protein] + NAD+ (R07765, EC 1.3.1.9, 2.3.1.-). Catalysed by enoyl-[acyl-carrier protein] reductase II: MBRA_50490; fatty acid synthase, bacteria type: fas.
- Retinol <=> Retinal. Retinol + NAD+ <=> Retinal + NADH + H+ (R02124, EC 1.1.1.1). Catalysed by alcohol dehydrogenase: MBRA_42040; S-(hydroxymethyl)glutathione dehydrogenase / alcohol dehydrogenase: MBRA_13480, adhB (MBRA_21570), MBRA_34280; alcohol dehydrogenase, propanol-preferring: adhA (MBRA_39240).
- CoA <=> Acyl-carrier protein. CoA + Apo-[acyl-carrier protein] <=> Adenosine 3',5'-bisphosphate + Acyl-carrier protein (R01625, EC 2.7.8.7). Catalysed by holo-[acyl-carrier protein] synthase: acpS (MBRA_32970); enterobactin synthetase component D / holo-[acyl-carrier protein] synthase: MBRA_46280.
- Acyl-carrier protein <=> Pantetheine 4'-phosphate. Acyl-carrier protein + H2O <=> Pantetheine 4'-phosphate + Apo-[acyl-carrier protein] (R01623, EC 3.1.4.14). Catalysed by [acyl-carrier-protein] phosphodiesterase: MBRA_46290.
- Pantetheine 4'-phosphate <=> Dephospho-CoA. Dephospho-CoA + H2O <=> Pantetheine 4'-phosphate + AMP (R03036, EC 3.6.1.9). Catalysed by nucleoside triphosphate diphosphatase: mazG (MBRA_26490).
- Hexadecanoyl-[acp] <=> Hexadecenoyl-[acyl-carrier protein]. Hexadecanoyl-[acp] + 2 Reduced ferredoxin + Oxygen + 2 H+ <=> Hexadecenoyl-[acyl-carrier protein] + 2 Oxidized ferredoxin + 2 H2O (R08161, EC 1.14.19.2). Catalysed by acyl-[acyl-carrier protein] desaturase: desA1 (MBRA_22290); acyl-[acyl-carrier protein] desaturase: desA2 (MBRA_27250).
- Hexadecanoyl-[acp] <=> Palmitoyl-CoA. Hexadecanoyl-[acp] + CoA <=> Palmitoyl-CoA + Acyl-carrier protein (R10700, EC 2.3.1.-). Catalysed by fatty acid synthase, bacteria type: fas.
- Acetoacetyl-CoA <=> Acetoacetate. Succinyl-CoA + Acetoacetate <=> Succinate + Acetoacetyl-CoA (R00410, EC 2.8.3.5). Catalysed by 3-oxoacid CoA-transferase: MBRA_11110.
- Acetoacetyl-CoA <=> (S)-3-Hydroxybutanoyl-CoA. (S)-3-Hydroxybutanoyl-CoA + NADP+ <=> Acetoacetyl-CoA + NADPH + H+ (R01976, EC 1.1.1.157). Catalysed by 3-hydroxybutyryl-CoA dehydrogenase: fadB2.
- (S)-3-Hydroxybutanoyl-CoA <=> (R)-3-Hydroxybutanoyl-CoA (R03276, EC 5.1.2.3). Catalysed by 3-hydroxyacyl-CoA dehydrogenase / enoyl-CoA hydratase / 3-hydroxybutyryl-CoA epimerase: fadB.
- (R)-3-Hydroxybutanoyl-CoA <=> Poly-beta-hydroxybutyrate. n (R)-3-Hydroxybutanoyl-CoA <=> Poly-beta-hydroxybutyrate + n CoA (R04254, EC 2.3.1.304). Catalysed by poly[(R)-3-hydroxyalkanoate] polymerase subunit PhaC: phaC1 (MBRA_28240).
- 3-Oxopropanoate <=> beta-Alanine. beta-Alanine + 2-Oxoglutarate <=> 3-Oxopropanoate + L-Glutamate (R00908, EC 2.6.1.19). Catalysed by 4-aminobutyrate aminotransferase / (S)-3-amino-2-methylpropionate transaminase / 5-aminovalerate transaminase: gabT.
- Propanoyl-CoA <=> Propanoyl phosphate. Propanoyl-CoA + Orthophosphate <=> Propanoyl phosphate + CoA (R00921, EC 2.3.1.8). Catalysed by phosphate acetyltransferase: pta.
- Propanoyl-CoA <=> 2-Methylacetoacetyl-CoA. Propanoyl-CoA + Acetyl-CoA <=> CoA + 2-Methylacetoacetyl-CoA (R00927, EC 2.3.1.16). Catalysed by acetyl-CoA acyltransferase: atoB_1, MBRA_23600, MBRA_27900, MBRA_46240, ltp1.
- Propanoyl-CoA <=> Enzyme N6-(S-propyldihydrolipoyl)lysine. Propanoyl-CoA + Enzyme N6-(dihydrolipoyl)lysine <=> CoA + Enzyme N6-(S-propyldihydrolipoyl)lysine (R10998, EC 2.3.1.168). Catalysed by 2-oxoisovalerate dehydrogenase E2 component (dihydrolipoyl transacylase): MBRA_33200.
- 2,5-Dichloro-4-oxohex-2-enedioate <=> 2,5-Dichloro-carboxymethylenebut-2-en-4-olide. 2,5-Dichloro-carboxymethylenebut-2-en-4-olide + H2O <=> 2,5-Dichloro-4-oxohex-2-enedioate (R06835, EC 3.1.1.45). Catalysed by carboxymethylenebutenolidase: MBRA_37470, MBRA_45860.
- L-Glutamate <=> L-Glutamine. L-Glutamine + H2O <=> L-Glutamate + Ammonia (R00256, EC 3.5.1.2, 6.3.5.5). Catalysed by carbamoyl-phosphate synthase large subunit: carB; carbamoyl-phosphate synthase small subunit: carA; phosphoribosylformylglycinamidine synthase subunit PurQ / glutaminase: purQ.
- L-Glutamate <=> D-Glutamate (R00260, EC 5.1.1.3). Catalysed by glutamate racemase: murI (MBRA_31210).
- 2-Oxoglutarate <=> L-Glutamate. 2 L-Glutamate + NADP+ <=> L-Glutamine + 2-Oxoglutarate + NADPH + H+ (R00114, EC 1.4.1.13). Catalysed by glutamate synthase (NADPH) large chain: gltB; glutamate synthase (NADPH) small chain: gltD.
- L-Glutamate <=> (S)-1-Pyrroline-5-carboxylate. (S)-1-Pyrroline-5-carboxylate + NAD+ + 2 H2O <=> L-Glutamate + NADH + H+ (R00707, EC 1.2.1.88). Catalysed by 1-pyrroline-5-carboxylate dehydrogenase: rocA.
- 2-Oxoglutarate <=> L-Glutamate. L-Glutamate + NAD+ + H2O <=> 2-Oxoglutarate + Ammonia + NADH + H+ (R00243, EC 1.4.1.2). Catalysed by glutamate dehydrogenase: gdh (MBRA_33300).
- L-erythro-4-Hydroxyglutamate <=> L-1-Pyrroline-3-hydroxy-5-carboxylate. L-1-Pyrroline-3-hydroxy-5-carboxylate + NAD+ + 2 H2O <=> L-erythro-4-Hydroxyglutamate + NADH + H+ (R04444, EC 1.2.1.88). Catalysed by 1-pyrroline-5-carboxylate dehydrogenase: rocA.
- L-erythro-4-Hydroxyglutamate <=> L-1-Pyrroline-3-hydroxy-5-carboxylate. L-1-Pyrroline-3-hydroxy-5-carboxylate + NADP+ + 2 H2O <=> L-erythro-4-Hydroxyglutamate + NADPH + H+ (R04445, EC 1.2.1.88). Catalysed by 1-pyrroline-5-carboxylate dehydrogenase: rocA.
- L-erythro-4-Hydroxyglutamate <=> L-4-Hydroxyglutamate semialdehyde. L-erythro-4-Hydroxyglutamate + NADH + H+ <=> L-4-Hydroxyglutamate semialdehyde + NAD+ + H2O (R05051, EC 1.2.1.88). Catalysed by 1-pyrroline-5-carboxylate dehydrogenase: rocA.
- Glyoxylate <=> Glycolate. Glycolate + Acceptor <=> Glyoxylate + Reduced acceptor (R00476, EC 1.1.99.14). Catalysed by glycolate dehydrogenase FAD-linked subunit: MBRA_30410.
- Glycine <=> L-Threonine. L-Threonine <=> Glycine + Acetaldehyde (R00751, EC 4.1.2.48). Catalysed by threonine aldolase: ltaE (MBRA_13560).
- Pyruvate <=> (S)-Lactate. (S)-Lactate + 2 Ferricytochrome c <=> Pyruvate + 2 Ferrocytochrome c + 2 H+ (R00196, EC 1.1.2.3). Catalysed by L-lactate dehydrogenase (cytochrome): lldD2 (MBRA_39090).
- (S)-Lactate <=> Acetate. (S)-Lactate + Oxygen <=> Acetate + CO2 + H2O (R00319, EC 1.13.12.4). Catalysed by lactate 2-monooxygenase: MBRA_19040, MBRA_47500.
- Acetate <=> Acetyl adenylate. ATP + Acetate <=> Diphosphate + Acetyl adenylate (R00316, EC 6.2.1.1). Catalysed by acetyl-CoA synthetase: MBRA_18770, acsA.
- Acetyl adenylate <=> Acetyl-CoA. Acetyl adenylate + CoA <=> AMP + Acetyl-CoA (R00236, EC 6.2.1.1). Catalysed by acetyl-CoA synthetase: MBRA_18770, acsA.
- Acetaldehyde <=> Acetate. Acetaldehyde + NAD+ + H2O <=> Acetate + NADH + H+ (R00710, EC 1.2.1.3). Catalysed by aldehyde dehydrogenase (NAD+): MBRA_12920, MBRA_14200, MBRA_14700, MBRA_15520, aldA, MBRA_31390, MBRA_32880, MBRA_50400, MBRA_51760, MBRA_55620, MBRA_56760.
- Acetaldehyde <=> Acetate. Acetaldehyde + NADP+ + H2O <=> Acetate + NADPH + H+ (R00711, EC 1.2.1.-). Catalysed by aldehyde dehydrogenase: MBRA_09460.
- (R)-Lactate <=> Methylglyoxal. (R)-Lactate <=> Methylglyoxal + H2O (R09796, EC 4.2.1.130). Catalysed by D-lactate dehydratase / protein deglycase: hchA (MBRA_12600).
- Acetyl phosphate <=> Acetate. Acetyl phosphate + H2O <=> Acetate + Orthophosphate (R00317, EC 3.6.1.7). Catalysed by acylphosphatase: acyP (MBRA_48070).
- Pyruvate <=> L-Cysteine. L-Cysteine + H2O <=> Hydrogen sulfide + Pyruvate + Ammonia (R00782, EC 4.4.1.13). Catalysed by cysteine-S-conjugate beta-lyase: MBRA_30480.
- L-Cystine <=> Thiocysteine. L-Cystine + H2O <=> Pyruvate + Ammonia + Thiocysteine (R02408, EC 4.4.1.13). Catalysed by cysteine-S-conjugate beta-lyase: MBRA_30480.
- D-Alanine <=> D-Alanyl-D-alanine. ATP + 2 D-Alanine <=> ADP + Orthophosphate + D-Alanyl-D-alanine (R01150, EC 6.3.2.4). Catalysed by D-alanine-D-alanine ligase: ddl (MBRA_48310).
- Pyruvate <=> Mercaptopyruvate. Mercaptopyruvate + Thioredoxin <=> Hydrogen sulfide + Pyruvate + Thioredoxin disulfide (R03105, EC 2.8.1.2). Catalysed by thiosulfate/3-mercaptopyruvate sulfurtransferase: sseA (MBRA_03940), MBRA_19910, MBRA_22150.
- Pyruvate <=> Acetate. Pyruvate + Ubiquinone + H2O <=> Acetate + Ubiquinol + CO2 (R03145, EC 1.2.5.1). Catalysed by pyruvate dehydrogenase (quinone): poxB (MBRA_18560).
- L-Cysteine + [Enzyme]-cysteine <=> [Enzyme]-S-sulfanylcysteine. [Enzyme]-cysteine + L-Cysteine <=> [Enzyme]-S-sulfanylcysteine + L-Alanine (R07460, EC 2.8.1.7). Catalysed by cysteine desulfurase: iscS (MBRA_48840).

The pathway described above: Metabolic pathways - Mycobacterium branderi
KEGG pathway mbrd01100
